polymethylated quercetin biosynthesis in an organism or community that the file does not name
Subsystem of metaCycRxns (SysBioChalmers/RAVEN), a genome-scale metabolic model of an organism or community that the file does not name. It holds 9 reactions.

1. RXN-8262, EC 2.1.1.42
   Quercetin + S-Adenosyl-L-methionine → S-Adenosyl-homocysteine + Isorhamnetin + H+
   Evidence: PMID 9514654

2. 3'-methylquercetin 3-O-methyltransferase (RXN-13929)
   Isorhamnetin + S-Adenosyl-L-methionine → S-Adenosyl-homocysteine + 3,3'-dimethylquercetin
   Evidence: PMID 22711283

3. S-Adenosyl-L-methionine:3,5,7,3',4'-pentahydroxyfavone (QUERCETIN-3-O-METHYLTRANSFERASE-RXN), EC 2.1.1.76
   Quercetin + S-Adenosyl-L-methionine → 3-O-Methylquercetin + S-Adenosyl-homocysteine + H+

4. RXN-13930
   3-O-Methylquercetin + S-Adenosyl-L-methionine → S-Adenosyl-homocysteine + 3,3'-dimethylquercetin
   Evidence: PMID 21343428

5. S-Adenosyl-L-methionine:3',4',5,7-tetrahydroxy-3-methoxyflavone (2.1.1.82-RXN), EC 2.1.1.82
   3-O-Methylquercetin + S-Adenosyl-L-methionine → 3,7-Di-O-methylquercetin + S-Adenosyl-homocysteine
   Evidence: PMID 3415239

6. RXN-13906
   Quercetin + S-Adenosyl-L-methionine → S-Adenosyl-homocysteine + Rhamnetin
   Evidence: PMID 19477473

7. RXN-13934
   Rhamnetin + S-Adenosyl-L-methionine → S-Adenosyl-homocysteine + 7,4'-dimethylquercetin + H+
   Evidence: PMID 21343428

8. RXN-13933
   Rhamnetin + S-Adenosyl-L-methionine → S-Adenosyl-homocysteine + 7,3'-dimethylquercetin + H+
   Evidence: PMID 21343428

9. RXN-13932
   Rhamnetin + S-Adenosyl-L-methionine → 3,7-Di-O-methylquercetin + S-Adenosyl-homocysteine + H+
   Evidence: PMID 22711283